Mycolic acid biosynthesis - Taylorella equigenitalis MCE9
KEGG pathway teq00074
Organism: Taylorella equigenitalis MCE9 (Prokaryotes > Bacteria > Betaproteobacteria > Taylorella)
Projected from a reference pathway through KEGG orthologs, so not all of it need apply to this organism.
Only part of this genome's gene assignments is listed here.
Class: Metabolism > Lipid metabolism

[Reactions]
  Malonyl-CoA + Acyl-carrier protein => Malonyl-[acyl-carrier protein]. Malonyl-CoA + Acyl-carrier protein <=> CoA + Malonyl-[acyl-carrier protein] (R01626, EC 2.3.1.39). Catalysed by [acyl-carrier-protein] S-malonyltransferase: TEQUI_1098.
  Apo-[acyl-carrier protein] => Acyl-carrier protein. CoA + Apo-[acyl-carrier protein] <=> Adenosine 3',5'-bisphosphate + Acyl-carrier protein (R01625, EC 2.7.8.7). Catalysed by holo-[acyl-carrier protein] synthase: TEQUI_1498.
